A KEGG organism pathway
Organism: Eptesicus fuscus (big brown bat) (Eukaryotes > Animals > Mammals > Chiroptera)
The steps and any description are KEGG's general ones. This genome's genes are matched to them by orthology.

Reactions
epsilon-Caprolactone => 6-Hydroxyhexanoic acid. epsilon-Caprolactone + H2O <=> 6-Hydroxyhexanoic acid (R03751, EC 3.1.1.17). Catalysed by gluconolactonase: RGN (103296411).
6-Hydroxyhexanoic acid => Adipate semialdehyde. 6-Hydroxyhexanoic acid + NADP+ <=> Adipate semialdehyde + NADPH + H+ (R05231, EC 1.1.1.2). Catalysed by alcohol dehydrogenase (NADP+): AKR1A1 (103294788).
1-Hydroxymethylnaphthalene => 1-Naphthaldehyde. 1-Hydroxymethylnaphthalene + NAD+ <=> 1-Naphthaldehyde + NADH + H+ (R06917, EC 1.1.1.1). Catalysed by S-(hydroxymethyl)glutathione dehydrogenase / alcohol dehydrogenase: 103287829.
(2-Naphthyl)methanol => 2-Naphthaldehyde. (2-Naphthyl)methanol + NAD+ <=> 2-Naphthaldehyde + NADH + H+ (R06927, EC 1.1.1.1). Catalysed by S-(hydroxymethyl)glutathione dehydrogenase / alcohol dehydrogenase: 103287829.

This pathway is Degradation of aromatic compounds - Eptesicus fuscus (big brown bat).
KEGG pathway efus01220
Class: Pathway map

Microorganisms are known to be capable of degrading diverse chemical substances including man-made chemicals in the environment that are mostly aromatic compounds. This diagram illustrates combination patterns of reaction modules for biodegradation of aromatic compounds, consisting of three main types of ring dihydroxylation modules, followed by meta- or ortho-cleavage modules, together with an optional preprocessing module for converting methyl group to carboxyl group on the aromatic ring.
